Tetracycline biosynthesis in Lactobacillus rhamnosus (strain ATCC 53103 / GG)
Subsystem of Path2Models BMID000000142530, a genome-scale metabolic model of Lactobacillus rhamnosus (strain ATCC 53103 / GG). It holds 1 reaction and 4 genes.
The model assigns no subsystems; reactions are grouped by the KEGG pathway of their KEGG reaction, so a group may be only a fragment of its pathway. Arrows are two-way because the pipeline did not curate directions.

1. Acetyl-CoA:carbon-dioxide ligase (ADP-forming), EC 6.4.1.2
   H(+) + malonyl-CoA(5-) + ADP + phosphate ⇌ acetyl-CoA(4-) + ATP + bicarbonate  (intracellular)
   Genes: LRHM_2029 or LRHM_2030 or LRHM_2031 or LRHM_2033
   KEGG R00742